One subsystem of Lactobacillus plantarum strain Nizo2726 (Tjmoutinho/Lactobacillus), a genome-scale metabolic model of Lactiplantibacillus plantarum: 3 reactions and 1 gene.
The model file names no subsystems; reactions are grouped by the subsystem or pathway that their identifiers have in BiGG, VMH, KEGG or MetaCyc, so a group may be only a fragment of its pathway.

1. L-Isoleucine:2-oxoglutarate aminotransferase, EC 2.6.1.42
   2-Oxoglutarate + L-Isoleucine ⇌ L-Glutamate + 3MOP  (cytosol)
   Genes: 1590_._206_._peg_._1495

2. L-Valine:2-oxoglutarate aminotransferase, EC 2.6.1.42, 2.6.1.6
   2-Oxoglutarate + L-Valine ⇌ L-Glutamate + 3-Methyl-2-oxobutanoate  (cytosol)
   Genes: 1590_._206_._peg_._1495

3. L-Leucine:2-oxoglutarate aminotransferase, EC 2.6.1.42, 2.6.1.6, 2.6.1.67
   2-Oxoglutarate + L-Leucine ⇌ L-Glutamate + 4MOP  (cytosol)
   Genes: 1590_._206_._peg_._1495

Subsystem: Valine, leucine and isoleucine degradation